One subsystem of AGORA2 Acinetobacter baumannii AB 2008 15 34 7, a genome-scale metabolic model of Acinetobacter baumannii AB 2008 15 34 7, version 2.01: 159 reactions and 106 genes.

reaction | equation | compartment | EC | gene rule | PMID
Demand for ATP, Cytosolic | ATP + H2O => ADP + H+ + phosphate | cytosol | - | - | -
DNA replication | => DNA replication | cytosol | - | (B751_RS0107635 or B751_RS0108275) and unknown gene and B751_RS0118055 and B751_RS0116130 and unknown gene and (B751_RS0105030 or B751_RS0109330) and B751_RS0101905 and B751_RS0116255 and B751_RS0110570 and B751_RS0111935 and B751_RS0116260 and unknown gene and B751_RS0107420 and unknown gene and B751_RS0101230 and B751_RS0111440 and B751_RS0116315 and B751_RS0116325 and unknown gene and B751_RS0118065 and B751_RS0117990 and B751_RS0118070 and B751_RS0112285 | -
Protein biosynthesis | => Protein biosynthesis | cytosol | - | B751_RS0111240 and B751_RS0116420 and B751_RS0118915 and B751_RS0111220 and B751_RS0111265 and B751_RS0110265 and B751_RS0111205 and B751_RS0115545 and B751_RS0111185 and B751_RS0112690 and B751_RS0113980 and B751_RS0111260 and B751_RS0110320 and B751_RS0107485 and B751_RS0111255 and (B751_RS0112185 or B751_RS0102730) and B751_RS0100770 and B751_RS0113120 and B751_RS0102910 and B751_RS0111230 and B751_RS0117120 and B751_RS0102905 and B751_RS0111290 and B751_RS0111280 and B751_RS0118005 and B751_RS0112920 and B751_RS0109495 and unknown gene and B751_RS0103830 and B751_RS0111215 and B751_RS0118075 and B751_RS0113125 and B751_RS0111300 and B751_RS0111195 and B751_RS0117855 and B751_RS0111275 and B751_RS0115555 and B751_RS0118280 and B751_RS0111245 and B751_RS0111885 and B751_RS0115275 and B751_RS0111430 and B751_RS0111285 and B751_RS0111610 and B751_RS0108415 and B751_RS0111180 and B751_RS0111890 and B751_RS0118515 and B751_RS0114655 and B751_RS0116235 and B751_RS0113975 and B751_RS0112325 and unknown gene and B751_RS0115115 and B751_RS0110290 and B751_RS0110315 and B751_RS0111250 and B751_RS0115550 and B751_RS0113985 and B751_RS0111165 and B751_RS0103835 and B751_RS0118270 and B751_RS0111170 and B751_RS0110295 and B751_RS0115340 and B751_RS0111235 and B751_RS0111200 and B751_RS0111210 and B751_RS0111190 and B751_RS0111225 and B751_RS0115255 and B751_RS0118275 and B751_RS0115270 and B751_RS0111175 and B751_RS0112905 and B751_RS0110355 and B751_RS0113500 | -
RNA transcription | => RNA transcription | cytosol | - | B751_RS0115780 and unknown gene and B751_RS0112440 and unknown gene and B751_RS0112915 and B751_RS0118080 and B751_RS0115205 and B751_RS0111295 and B751_RS0118260 and B751_RS0102260 and unknown gene and B751_RS0118995 and B751_RS0118265 | -
Boundary reactions, cytosol, leaves the system: 4-Hydroxy-benzyl alcohol; 5-deoxyribose; 5-Methylthio-D-ribose; S-Adenosyl-4-methylthio-2-oxobutanoate; glycolaldehyde; Sodium; Biotin; 5-Deoxyadenosine; [ThiS protein].
Boundary reactions, extracellular space, both ways: 2-Hydroxyphenylacetate; 4-Aminobutanoate; 4-Aminobenzoate; 4-hydroxyphenylacetate; 7-Aminoclonazepam; Malonate; L-cysteate(1-); Acetate; Acetoacetate; Acetaldehyde; N-acetyl-D-glucosamine; Adenine; Adenosylcobalamin; 2-Oxoglutarate; D-alanine; L-alanine; L-alanyl-L-aspartate; L-alanyl-L-glutamine; L-alanyl-L-glutamate; L-alanylglycine; L-alanyl-L-histidine; L-alanyl-L-leucine; L-alanyl-L-threonine; Allantoin; 7-Amino Nitrozepam; Arbutin; L-arginine; L-aspartate; (R)-3-hydroxybutyrate; Butyrate; butanesulfonate; calcium(2+); Cob(I)alamin; Cob(II)alamin; Cadmium; L-cysteinylglycine; Chloramphenicol; Choline; Citrate; Chloride; Carbon dioxide; Co2+; cytosine; Cu2+; Cyanate; Clonazepam; ethanesulfonate; Ethanol; Fe2+; Fe3+; Ferrichrome; Folate; D-Fructose; Fumarate; D-Galactonate; galactitol; D-Glucosamine; glycolaldehyde; D-glucose; L-glutamate; Glycine; Glycyl-L-asparagine; Glycyl-L-aspartate; glycine betaine; Gly-Cys; Glycyl-L-glutamine; Glycyl-L-glutamate; Glycylleucine; Glycyl-L-methionine; Glycylphenylalanine; Glycylproline; Glycyl-L-tyrosine; proton; Water; Hexadecanoate (n-C16:0); hexanesulfonate; Hg2+; L-histidine; Hypoxanthine; L-isoleucine; Isethionic acid; potassium; D-lactate; L-lactate; L-leucine; L-lysine; L-malate; Maltose; D-Mannose; methanol; D-Methionine; L-methionine; L-methionyl-L-alanine; L-methionine-R-sulfoxide; L-Methionine Sulfoxide; magnesium; Mn2+; D-Mannitol; 3-(n-Morpholino)Propanesulfonic Acid; Menaquinone 8; methanesulfonate; Sodium; Nicotinate; Nitrosochloramphenicol; Ammonium; Nitrite; Nitrate; Nitrazepam, Benzalin, Neozepam; O2; octadecanoate (n-C18:0); Ornithine; oxalate(2-); phenylacetate; Lead; L-phenylalanine; Protoheme; keto-phenylpyruvate; hydrogenphosphate; Pimelate; (R)-Pantothenate; Diphosphate; L-proline; Riboflavin; Salicin; D-glucitol; D-serine; L-serine; sulfate; Spermidine; Succinate; Sucrose; sulfoacetate; Taurine; Thiamin; Trehalose; L-tryptophan; thiosulfate(2-); tetradecanoate (n-C14:0); L-tyrosine; uracil; L-valine; Xanthine; Zinc.
Boundary reactions, cytosol, both ways: Produced biomass; Sulfur; Thiocarboxy-[ThiS protein].

Subsystem: Exchange/demand reaction